One subsystem of filtered-Reactions.tbl (DriesClose/Validation-PaRMMoSaHN), a genome-scale metabolic model of an organism or community that the file does not name: 4 reactions and 2 genes.

- PRPP + Adenine -> H+ + AMP + PPi in the cytosol. AMP:diphosphate phospho-D-ribosyltransferase (EC 2.4.2.7), encoded by KMAKEL_17280.
- PRPP + Guanine -> H+ + PPi + GMP in the cytosol. GMP:diphosphate 5-phospho-alpha-D-ribosyltransferase (EC 2.4.2.22), encoded by KMAKEL_14750 or KMAKEL_17280.
- PRPP + 5-Amino-4-imidazolecarboxyamide -> H+ + PPi + AICAR in the cytosol. 1-(5'-Phosphoribosyl)-5-amino-4-imidazolecarboxamide:pyrophosphate phosphoribosyltransferase (EC 2.4.2.7), encoded by KMAKEL_17280.
- H+ + PPi + AICAR <-> PRPP + C04051 in the cytosol. adenine phosphoribosyltransferase (EC 2.4.2.7), encoded by KMAKEL_17280.

Genes: KMAKEL_17280, KMAKEL_14750

Subsystem: (aminomethyl)phosphonate degradation